Path2Models BMID000000142566: Pyruvate metabolism
Organism: Riemerella anatipestifer (strain RA-GD)
20 reactions and 20 genes.
The model assigns no subsystems; reactions are grouped by the KEGG pathway of their KEGG reaction, so a group may be only a fragment of its pathway. Arrows are two-way because the pipeline did not curate directions.

reaction | equation | compartment | EC | gene rule | PMID
MNXR341_i: Acetyl-CoA:acetyl-CoA C-acetyltransferase | CoA + acetoacetyl-CoA(4-) <=> 2 acetyl-CoA(4-) | intracellular | 2.3.1.16, 2.3.1.9 | RIA_1553 | -
MNXR15075_i: acetyl-CoA:enzyme N6-(dihydrolipoyl)lysine S-acetyltransferase | dihydrolipoylprotein + acetyl-CoA(4-) <=> CoA + [Dihydrolipoyllysine-residue acetyltransferase] S-acetyldihydrolipoyllysine | intracellular | 2.3.1.12 | RIA_0434 or RIA_0433 or RIA_1584 or RIA_1663 | -
MNXR59470_i: R03270 | H(+) + [Dihydrolipoyllysine-residue acetyltransferase] S-acetyldihydrolipoyllysine + Thiamine diphosphate <=> 2-Hydroxyethyl-ThPP + Enzyme N6-(lipoyl)lysine | intracellular | 1.2.4.1 | RIA_0433 or RIA_1663 or RIA_0434 or RIA_1584 | -
MNXR59103_i: pyruvate:thiamin diphosphate acetaldehydetransferase (decarboxylating) | H(+) + H(+) + pyruvate + Thiamine diphosphate <=> CO(2) + 2-Hydroxyethyl-ThPP | intracellular | 1.2.4.1, 2.2.1.6, 4.1.1.1 | RIA_0433 or RIA_1663 or RIA_0434 or RIA_1584 | -
MNXR4383_i: ATP:oxaloacetate carboxy-lyase (transphosphorylating;phosphoenolpyruvate-forming) | CO(2) + ADP + phosphoenolpyruvate <=> ATP + oxaloacetate | intracellular | 4.1.1.49 | RIA_1121 or RIA_1953 | -
MNXR3464_i: (S)-malate:NAD+ oxidoreductase | H(+) + NADH(2-) + oxaloacetate <=> NAD(+) + (S)-malate | intracellular | 1.1.1.299, 1.1.1.37, 1.1.1.38 | RIA_1625 | -
MNXR3471_i: (S)-Malate:NADP+ oxidoreductase(oxaloacetate-decarboxylating) | CO(2) + pyruvate + NADPH <=> NADP(+) + (S)-malate | intracellular | 1.1.1.38, 1.1.1.39, 1.1.1.40, 4.1.1.3 | RIA_0738 | -
MNXR3470_i: (S)-malate:NAD+ oxidoreductase (decarboxylating) | NAD(+) + (S)-malate <=> NADH(2-) + CO(2) + pyruvate | intracellular | 1.1.1.38, 1.1.1.39, 1.1.1.40, 4.1.1.3 | RIA_0738 | -
MNXR4381_i: phosphate:oxaloacetate carboxy-lyase (adding phosphate;phosphoenolpyruvate-forming) | H(+) + oxaloacetate + phosphate <=> CO(2) + H2O + phosphoenolpyruvate | intracellular | 4.1.1.31 | RIA_1953 or RIA_1121 | -
MNXR56605_i: pyruvate:ferredoxin 2-oxidoreductase (CoA-acetylating) | H(+) + CO(2) + reduced ferredoxin + acetyl-CoA(4-) <=> CoA + oxidized ferredoxin + pyruvate | intracellular | 1.2.7.-, 1.2.7.1 | RIA_0433 or RIA_0434 or RIA_1584 or RIA_1663 | -
MNXR4545_i: ATP:pyruvate 2-O-phosphotransferase | pyruvate + ATP <=> H(+) + ADP + phosphoenolpyruvate | intracellular | 2.7.1.40 | RIA_1257 or RIA_0476 | -
MNXR15015_i: NTP:pyruvate O2-phosphotransferase | pyruvate + ribonucleoside triphosphate <=> ribonucleoside diphosphate + phosphoenolpyruvate | intracellular | 2.7.1.40 | RIA_1257 | -
MNXR55831_i: GTP:oxaloacetate carboxy-lyase (adding GTP;phosphoenolpyruvate-forming) | H(+) + oxaloacetate + GTP <=> CO(2) + GDP(2-) + phosphoenolpyruvate | intracellular | 4.1.1.32 | RIA_1121 or RIA_1953 | -
MNXR57656_i: ITP:oxaloacetate carboxy-lyase (adding ITP; phosphoenolpyruvate-forming) | H(+) + CO(2) + phosphoenolpyruvate + IDP <=> ITP(3-) + oxaloacetate | intracellular | 4.1.1.32, 4.1.1.49 | RIA_1121 or RIA_1953 | -
MNXR3468_i: (S)-malate:NADP+ oxidoreductase | H(+) + oxaloacetate + NADPH <=> NADP(+) + (S)-malate | intracellular | 1.1.1.299, 1.1.1.82 | RIA_1625 | -
MNXR4414_i: ATP:pyruvate,water phosphotransferase | H2O + pyruvate + ATP <=> 2 H(+) + AMP + phosphoenolpyruvate + phosphate | intracellular | 2.7.9.2 | RIA_1257 | -
MNXR4175_i: Acetyl-CoA:formate C-acetyltransferase | CoA + pyruvate <=> acetyl-CoA(4-) + formate | intracellular | 1.97.1.4, 2.3.1.54 | RIA_0433 or RIA_0434 or RIA_1584 or RIA_1663 | -
MNXR358_i: Acetyl-CoA:carbon-dioxide ligase (ADP-forming) | H(+) + malonyl-CoA(5-) + ADP + phosphate <=> acetyl-CoA(4-) + ATP + bicarbonate | intracellular | 6.4.1.2 | RIA_1235 or RIA_1236 or RIA_1312 or RIA_1397 | -
MNXR60456_i: enzyme N6-(dihydrolipoyl)lysine:NAD+ oxidoreductase | H(+) + NADH(2-) + Enzyme N6-(lipoyl)lysine <=> dihydrolipoylprotein + NAD(+) | intracellular | 1.8.1.4 | RIA_1584 or RIA_1864 or RIA_1865 or RIA_0433 or RIA_0434 or RIA_1663 | -
MNXR35686_i: Succinate:ubiquinone oxidoreductase | succinate(2-) + Ubiquinone <=> Ubiquinol + fumarate(2-) | intracellular | 1.3.5.1 | RIA_1465 or RIA_1466 or RIA_1467 | -